Path2Models BMID000000140998: One carbon pool by folate
Organism: Borrelia turicatae (strain 91E135)
15 reactions and 6 genes.
The model assigns no subsystems; reactions are grouped by the KEGG pathway of their KEGG reaction, so a group may be only a fragment of its pathway. Arrows are two-way because the pipeline did not curate directions.

- (6R)-5,10-methylenetetrahydrofolate + H2O + glycine ⇌ L-serine + (6S)-5,6,7,8-tetrahydrofolate in the intracellular. 5,10-Methylenetetrahydrofolate:glycine hydroxymethyltransferase (EC 2.1.2.1), encoded by BT0601 or MetaCyc_GJ88_599_MONOMER.
- (6S)-5,6,7,8-tetrahydrofolate + N-formylmethionyl-tRNA(fMet) ⇌ 10-formyltetrahydrofolate(2-) + Met-tRNA(Met) in the intracellular. 10-Formyltetrahydrofolate:L-methionyl-tRNA N-formyltransferase (EC 2.1.2.9), encoded by BT0064.
- H2O + (6R)-5,10-methenyltetrahydrofolate ⇌ H(+) + 10-formyltetrahydrofolate(2-) in the intracellular. 5,10-Methenyltetrahydrofolate 5-hydrolase (decyclizing) (EC 3.5.4.9, 6.3.4.3), encoded by BT0026 or MetaCyc_GJ88_26_MONOMER.
- H2O + 10-formyltetrahydrofolate(2-) ⇌ H(+) + formate + (6S)-5,6,7,8-tetrahydrofolate in the intracellular. 10-Formyltetrahydrofolate amidohydrolase (EC 3.5.1.10), no gene assigned.
- ATP + formate + (6S)-5,6,7,8-tetrahydrofolate ⇌ 10-formyltetrahydrofolate(2-) + ADP + phosphate in the intracellular. Formate:tetrahydrofolate ligase (ADP-forming) (EC 3.5.4.9, 6.3.4.3), no gene assigned.
- D-alanine zwitterion + (6R)-5,10-methylenetetrahydrofolate + H2O ⇌ 2-methylserine zwitterion + (6S)-5,6,7,8-tetrahydrofolate in the intracellular. 5,10-Methylenetetrahydrofolate:D-alanine 2-hydroxymethyltransferase (EC 2.1.2.7), encoded by BT0601.
- NH4(+) + dihydrolipoylprotein + (6R)-5,10-methylenetetrahydrofolate ⇌ (6S)-5,6,7,8-tetrahydrofolate + S(8)-aminomethyldihydrolipoylprotein in the intracellular. S-aminomethyldihydrolipoylprotein:(6S)-tetrahydrofolate aminomethyltransferase (ammonia-forming) (EC 2.1.2.10), encoded by BT0601.
- H(+) + 5-methyltetrahydrofolate(2-) + dimethyl sulfide ⇌ trimethylsulfonium + (6S)-5,6,7,8-tetrahydrofolate in the intracellular. Trimethylsulfonium:tetrahydrofolate N-methyltransferase (EC 2.1.1.19), no gene assigned.
- L-methionine zwitterion + (6S)-5,6,7,8-tetrahydrofolate ⇌ homocysteine zwitterion + 5-methyltetrahydrofolate(2-) in the intracellular. 5-Methyltetrahydrofolate:L-homocysteine S-methyltransferase (EC 2.1.1.13, 2.1.1.14), no gene assigned.
- H(+) + NADH(2-) + (6R)-5,10-methylenetetrahydrofolate ⇌ 5-methyltetrahydrofolate(2-) + NAD(+) in the intracellular. 5-methyltetrahydrofolate:NAD+ oxidoreductase (EC 1.5.1.20), no gene assigned.
- 2 H(+) + 2 reduced ferredoxin + (6R)-5,10-methylenetetrahydrofolate ⇌ 2 oxidized ferredoxin + 5-methyltetrahydrofolate(2-) in the intracellular. 5-methyltetrahydrofolate:ferredoxin oxidoreductase (EC 1.5.7.1), no gene assigned.
- (6R)-5,10-methylenetetrahydrofolate + NAD(+) ⇌ NADH(2-) + (6R)-5,10-methenyltetrahydrofolate in the intracellular. 5,10-methylenetetrahydrofolate:NAD+ oxidoreductase (EC 1.5.1.15, 1.5.1.5), encoded by BT0026 or MetaCyc_GJ88_26_MONOMER.
- (6R)-5,10-methylenetetrahydrofolate + NADP(+) ⇌ (6R)-5,10-methenyltetrahydrofolate + NADPH in the intracellular. 5,10-methylenetetrahydrofolate:NADP+ oxidoreductase (EC 1.5.1.5), encoded by BT0026 or MetaCyc_GJ88_26_MONOMER.
- H(+) + dihydrofolate(2-) + NADPH ⇌ NADP(+) + (6S)-5,6,7,8-tetrahydrofolate in the intracellular. 5,6,7,8-tetrahydrofolate:NADP+ oxidoreductase (EC 1.5.1.3), no gene assigned.
- (6R)-5,10-methylenetetrahydrofolate + dUMP ⇌ dTMP + dihydrofolate(2-) in the intracellular. 5,10-Methylenetetrahydrofolate:dUMP C-methyltransferase (EC 2.1.1.45), encoded by MetaCyc_GJ88_819_MONOMER.